ecMouseGEM (ecModels, model): Beta oxidation of unsaturated fatty acids (n-9) (peroxisomal)
Organism: an organism that the file does not name
94 reactions and 10 genes.

reaction | equation | compartment | EC | gene rule | PMID
(arm) | hexacosenoyl-CoA + O2 -> pmet_MA-R03326 | peroxisome | - | Acox1 or Acox3 | -
(No1) | 8.0051e-05 prot_Q9R0H0 [cytosol] + pmet_MA-R03326 [peroxisome] -> H2O2 [peroxisome] + trans,cis-2,17-hexacosadienoyl-CoA [peroxisome] | several | - | Acox1 | -
(No1) | H2O [peroxisome] + trans,cis-2,17-hexacosadienoyl-CoA [peroxisome] + 4.9017e-08 prot_Q8BMS1 [cytosol] + 4.9017e-08 prot_Q9DBM2 [cytosol] + 4.9017e-08 prot_P42125 [cytosol] + 4.9017e-08 prot_Q9WUR2 [cytosol] -> 3(S)-hydroxy-hexacosenoyl-CoA [peroxisome] | several | - | Eci1 and Eci2 and Ehhadh and Hadha | -
(arm) | 3(S)-hydroxy-hexacosenoyl-CoA + NAD+ -> pmet_MA-R03328 | peroxisome | - | (Acaa1a and Ehhadh and Hsd17b4) or (Acaa1b and Ehhadh and Hsd17b4) | -
(No1) | 1.5288e-07 prot_Q9DBM2 [cytosol] + 1.5288e-07 prot_P51660 [cytosol] + 1.5288e-07 prot_Q921H8 [cytosol] + pmet_MA-R03328 [peroxisome] -> 3-oxo-hexacosenoyl-CoA [peroxisome] + H+ [peroxisome] + NADH [peroxisome] | several | - | Acaa1a and Ehhadh and Hsd17b4 | -
(arm) | 3-oxo-hexacosenoyl-CoA + CoA -> pmet_MA-R03329 | peroxisome | - | (Acaa1a and Myo5b) or (Acaa1b and Myo5b) | -
(No1) | 1.8769e-05 prot_Q921H8 [cytosol] + 1.8769e-05 prot_P21271 [cytosol] + pmet_MA-R03329 [peroxisome] -> (15Z)-tetracosenoyl-CoA [peroxisome] + acetyl-CoA [peroxisome] | several | - | Acaa1a and Myo5b | -
(arm) | (15Z)-tetracosenoyl-CoA + O2 -> pmet_MA-R03330 | peroxisome | - | Acox1 or Acox3 | -
(No1) | 8.0051e-05 prot_Q9R0H0 [cytosol] + pmet_MA-R03330 [peroxisome] -> H2O2 [peroxisome] + trans,cis-2,15-tetracosadienoyl-CoA [peroxisome] | several | - | Acox1 | -
(No1) | H2O [peroxisome] + trans,cis-2,15-tetracosadienoyl-CoA [peroxisome] + 4.9017e-08 prot_Q8BMS1 [cytosol] + 4.9017e-08 prot_Q9DBM2 [cytosol] + 4.9017e-08 prot_P42125 [cytosol] + 4.9017e-08 prot_Q9WUR2 [cytosol] -> 3(S)-hydroxy-cis-15-tetracosaenoyl-CoA [peroxisome] | several | - | Eci1 and Eci2 and Ehhadh and Hadha | -
(arm) | 3(S)-hydroxy-cis-15-tetracosaenoyl-CoA + NAD+ -> pmet_MA-R03332 | peroxisome | - | (Acaa1a and Ehhadh and Hsd17b4) or (Acaa1b and Ehhadh and Hsd17b4) | -
(No1) | 1.5288e-07 prot_Q9DBM2 [cytosol] + 1.5288e-07 prot_P51660 [cytosol] + 1.5288e-07 prot_Q921H8 [cytosol] + pmet_MA-R03332 [peroxisome] -> 3-oxo-cis-15-tetracosaenoyl-CoA [peroxisome] + H+ [peroxisome] + NADH [peroxisome] | several | - | Acaa1a and Ehhadh and Hsd17b4 | -
(arm) | 3-oxo-cis-15-tetracosaenoyl-CoA + CoA -> pmet_MA-R03333 | peroxisome | - | (Acaa1a and Myo5b) or (Acaa1b and Myo5b) | -
(No1) | 1.8769e-05 prot_Q921H8 [cytosol] + 1.8769e-05 prot_P21271 [cytosol] + pmet_MA-R03333 [peroxisome] -> (13Z)-docosenoyl-CoA [peroxisome] + acetyl-CoA [peroxisome] | several | - | Acaa1a and Myo5b | -
(arm) | (13Z)-docosenoyl-CoA + O2 -> pmet_MA-R03334 | peroxisome | - | Acox1 or Acox3 | -
(No1) | 8.0051e-05 prot_Q9R0H0 [cytosol] + pmet_MA-R03334 [peroxisome] -> H2O2 [peroxisome] + trans,cis-2,13-docosadienoyl-CoA [peroxisome] | several | - | Acox1 | -
(No1) | H2O [peroxisome] + trans,cis-2,13-docosadienoyl-CoA [peroxisome] + 4.9017e-08 prot_Q8BMS1 [cytosol] + 4.9017e-08 prot_Q9DBM2 [cytosol] + 4.9017e-08 prot_P42125 [cytosol] + 4.9017e-08 prot_Q9WUR2 [cytosol] -> 3(S)-hydroxy-13-cis-docosenoyl-CoA [peroxisome] | several | - | Eci1 and Eci2 and Ehhadh and Hadha | -
(arm) | 3(S)-hydroxy-13-cis-docosenoyl-CoA + NAD+ -> pmet_MA-R03336 | peroxisome | - | (Acaa1a and Ehhadh and Hsd17b4) or (Acaa1b and Ehhadh and Hsd17b4) | -
(No1) | 1.5288e-07 prot_Q9DBM2 [cytosol] + 1.5288e-07 prot_P51660 [cytosol] + 1.5288e-07 prot_Q921H8 [cytosol] + pmet_MA-R03336 [peroxisome] -> 3-oxo-13cis-docosenoyl-CoA [peroxisome] + H+ [peroxisome] + NADH [peroxisome] | several | - | Acaa1a and Ehhadh and Hsd17b4 | -
(arm) | 3-oxo-13cis-docosenoyl-CoA + CoA -> pmet_MA-R03337 | peroxisome | - | (Acaa1a and Myo5b) or (Acaa1b and Myo5b) | -
(No1) | 1.8769e-05 prot_Q921H8 [cytosol] + 1.8769e-05 prot_P21271 [cytosol] + pmet_MA-R03337 [peroxisome] -> (11Z)-eicosenoyl-CoA [peroxisome] + acetyl-CoA [peroxisome] | several | - | Acaa1a and Myo5b | -
(arm) | (11Z)-eicosenoyl-CoA + O2 -> pmet_MA-R03338 | peroxisome | - | Acox1 or Acox3 | -
(No1) | 8.0051e-05 prot_Q9R0H0 [cytosol] + pmet_MA-R03338 [peroxisome] -> H2O2 [peroxisome] + trans,cis-2,11-eicosadienoyl-CoA [peroxisome] | several | - | Acox1 | -
(No1) | H2O [peroxisome] + trans,cis-2,11-eicosadienoyl-CoA [peroxisome] + 4.9017e-08 prot_Q8BMS1 [cytosol] + 4.9017e-08 prot_Q9DBM2 [cytosol] + 4.9017e-08 prot_P42125 [cytosol] + 4.9017e-08 prot_Q9WUR2 [cytosol] -> 3(S)-hydroxy-11-cis-eicosenoyl-CoA [peroxisome] | several | - | Eci1 and Eci2 and Ehhadh and Hadha | -
(arm) | 3(S)-hydroxy-11-cis-eicosenoyl-CoA + NAD+ -> pmet_MA-R03340 | peroxisome | - | (Acaa1a and Ehhadh and Hsd17b4) or (Acaa1b and Ehhadh and Hsd17b4) | -
(No1) | 1.5288e-07 prot_Q9DBM2 [cytosol] + 1.5288e-07 prot_P51660 [cytosol] + 1.5288e-07 prot_Q921H8 [cytosol] + pmet_MA-R03340 [peroxisome] -> 3-oxo-11-cis-eicosenoyl-CoA [peroxisome] + H+ [peroxisome] + NADH [peroxisome] | several | - | Acaa1a and Ehhadh and Hsd17b4 | -
(arm) | 3-oxo-11-cis-eicosenoyl-CoA + CoA -> pmet_MA-R03341 | peroxisome | - | (Acaa1a and Myo5b) or (Acaa1b and Myo5b) | -
(No1) | 1.8769e-05 prot_Q921H8 [cytosol] + 1.8769e-05 prot_P21271 [cytosol] + pmet_MA-R03341 [peroxisome] -> acetyl-CoA [peroxisome] + oleoyl-CoA [peroxisome] | several | - | Acaa1a and Myo5b | -
(arm) | O2 + oleoyl-CoA -> pmet_MA-R03342 | peroxisome | - | Acox1 or Acox3 | -
(No1) | 8.0051e-05 prot_Q9R0H0 [cytosol] + pmet_MA-R03342 [peroxisome] -> H2O2 [peroxisome] + trans,cis-octadeca-2,9-dienoyl-CoA [peroxisome] | several | - | Acox1 | -
(No1) | H2O [peroxisome] + trans,cis-octadeca-2,9-dienoyl-CoA [peroxisome] + 4.9017e-08 prot_Q8BMS1 [cytosol] + 4.9017e-08 prot_Q9DBM2 [cytosol] + 4.9017e-08 prot_P42125 [cytosol] + 4.9017e-08 prot_Q9WUR2 [cytosol] -> (S)-3-hydroxyoleyleoyl-CoA [peroxisome] | several | - | Eci1 and Eci2 and Ehhadh and Hadha | -
(arm) | (S)-3-hydroxyoleyleoyl-CoA + NAD+ -> pmet_MA-R03344 | peroxisome | - | (Acaa1a and Ehhadh and Hsd17b4) or (Acaa1b and Ehhadh and Hsd17b4) | -
(No1) | 1.5288e-07 prot_Q9DBM2 [cytosol] + 1.5288e-07 prot_P51660 [cytosol] + 1.5288e-07 prot_Q921H8 [cytosol] + pmet_MA-R03344 [peroxisome] -> 3-oxooleoyl-CoA [peroxisome] + H+ [peroxisome] + NADH [peroxisome] | several | - | Acaa1a and Ehhadh and Hsd17b4 | -
(arm) | 3-oxooleoyl-CoA + CoA -> pmet_MA-R03345 | peroxisome | - | (Acaa1a and Myo5b) or (Acaa1b and Myo5b) | -
(No1) | 1.8769e-05 prot_Q921H8 [cytosol] + 1.8769e-05 prot_P21271 [cytosol] + pmet_MA-R03345 [peroxisome] -> 7-hexadecenoyl-CoA [peroxisome] + acetyl-CoA [peroxisome] | several | - | Acaa1a and Myo5b | -
(arm) | 7-hexadecenoyl-CoA + O2 -> pmet_MA-R03346 | peroxisome | - | Acox1 or Acox3 | -
(No1) | 8.0051e-05 prot_Q9R0H0 [cytosol] + pmet_MA-R03346 [peroxisome] -> H2O2 [peroxisome] + trans,cis-hexadeca-2,7-dienoyl-CoA [peroxisome] | several | - | Acox1 | -
(No1) | H2O [peroxisome] + trans,cis-hexadeca-2,7-dienoyl-CoA [peroxisome] + 4.9017e-08 prot_Q8BMS1 [cytosol] + 4.9017e-08 prot_Q9DBM2 [cytosol] + 4.9017e-08 prot_P42125 [cytosol] + 4.9017e-08 prot_Q9WUR2 [cytosol] -> (S)-3-hydroxy-7-hexadecenoyl-CoA [peroxisome] | several | - | Eci1 and Eci2 and Ehhadh and Hadha | -
(arm) | (S)-3-hydroxy-7-hexadecenoyl-CoA + NAD+ -> pmet_MA-R03348 | peroxisome | - | (Acaa1a and Ehhadh and Hsd17b4) or (Acaa1b and Ehhadh and Hsd17b4) | -
(No1) | 1.5288e-07 prot_Q9DBM2 [cytosol] + 1.5288e-07 prot_P51660 [cytosol] + 1.5288e-07 prot_Q921H8 [cytosol] + pmet_MA-R03348 [peroxisome] -> 3-oxo-7-hexadecenoyl-CoA [peroxisome] + H+ [peroxisome] + NADH [peroxisome] | several | - | Acaa1a and Ehhadh and Hsd17b4 | -
(arm) | 3-oxo-7-hexadecenoyl-CoA + CoA -> pmet_MA-R03349 | peroxisome | - | (Acaa1a and Myo5b) or (Acaa1b and Myo5b) | -
(No1) | 1.8769e-05 prot_Q921H8 [cytosol] + 1.8769e-05 prot_P21271 [cytosol] + pmet_MA-R03349 [peroxisome] -> 5-tetradecenoyl-CoA [peroxisome] + acetyl-CoA [peroxisome] | several | - | Acaa1a and Myo5b | -
(arm) | 5-tetradecenoyl-CoA + O2 -> pmet_MA-R03350 | peroxisome | - | Acox1 or Acox3 | -
(No1) | 8.0051e-05 prot_Q9R0H0 [cytosol] + pmet_MA-R03350 [peroxisome] -> H2O2 [peroxisome] + trans,cis-myristo-2,5-dienoyl-CoA [peroxisome] | several | - | Acox1 | -
(No1) | H2O [peroxisome] + trans,cis-myristo-2,5-dienoyl-CoA [peroxisome] + 4.9017e-08 prot_Q8BMS1 [cytosol] + 4.9017e-08 prot_Q9DBM2 [cytosol] + 4.9017e-08 prot_P42125 [cytosol] + 4.9017e-08 prot_Q9WUR2 [cytosol] -> cis-(3S)-hydroxytetradec-5-enoyl-CoA [peroxisome] | several | - | Eci1 and Eci2 and Ehhadh and Hadha | -
(arm) | cis-(3S)-hydroxytetradec-5-enoyl-CoA + NAD+ -> pmet_MA-R03352 | peroxisome | - | (Acaa1a and Ehhadh and Hsd17b4) or (Acaa1b and Ehhadh and Hsd17b4) | -
(No1) | 1.5288e-07 prot_Q9DBM2 [cytosol] + 1.5288e-07 prot_P51660 [cytosol] + 1.5288e-07 prot_Q921H8 [cytosol] + pmet_MA-R03352 [peroxisome] -> 3-oxomyrist-5-enoyl-CoA [peroxisome] + H+ [peroxisome] + NADH [peroxisome] | several | - | Acaa1a and Ehhadh and Hsd17b4 | -
(arm) | 3-oxomyrist-5-enoyl-CoA + CoA -> pmet_MA-R03353 | peroxisome | - | (Acaa1a and Myo5b) or (Acaa1b and Myo5b) | -
(No1) | 1.8769e-05 prot_Q921H8 [cytosol] + 1.8769e-05 prot_P21271 [cytosol] + pmet_MA-R03353 [peroxisome] -> (3Z)-dodecenoyl-CoA [peroxisome] + acetyl-CoA [peroxisome] | several | - | Acaa1a and Myo5b | -
(reversible) (No1) | (3Z)-dodecenoyl-CoA [peroxisome] + 4.9017e-08 prot_Q8BMS1 [cytosol] + 4.9017e-08 prot_Q9DBM2 [cytosol] + 4.9017e-08 prot_P42125 [cytosol] + 4.9017e-08 prot_Q9WUR2 [cytosol] -> (2E)-dodecenoyl-CoA [peroxisome] | several | - | Eci1 and Eci2 and Ehhadh and Hadha | -
(No1) | (2E)-dodecenoyl-CoA [peroxisome] + 4.9017e-08 prot_Q8BMS1 [cytosol] + 4.9017e-08 prot_Q9DBM2 [cytosol] + 4.9017e-08 prot_P42125 [cytosol] + 4.9017e-08 prot_Q9WUR2 [cytosol] -> (3Z)-dodecenoyl-CoA [peroxisome] | several | - | Eci1 and Eci2 and Ehhadh and Hadha | -
(No1) | (2E)-dodecenoyl-CoA [peroxisome] + 4.9017e-08 prot_Q8BMS1 [cytosol] + 4.9017e-08 prot_Q9DBM2 [cytosol] + 4.9017e-08 prot_P42125 [cytosol] + 4.9017e-08 prot_Q9WUR2 [cytosol] -> (5Z)-dodecenoyl-CoA [peroxisome] | several | - | Eci1 and Eci2 and Ehhadh and Hadha | -
(reversible) (No1) | (5Z)-dodecenoyl-CoA [peroxisome] + 4.9017e-08 prot_Q8BMS1 [cytosol] + 4.9017e-08 prot_Q9DBM2 [cytosol] + 4.9017e-08 prot_P42125 [cytosol] + 4.9017e-08 prot_Q9WUR2 [cytosol] -> (2E)-dodecenoyl-CoA [peroxisome] | several | - | Eci1 and Eci2 and Ehhadh and Hadha | -
(No2) | 1.8769e-05 prot_Q8VCH0 [cytosol] + 1.8769e-05 prot_P21271 [cytosol] + pmet_MA-R03353 [peroxisome] -> (3Z)-dodecenoyl-CoA [peroxisome] + acetyl-CoA [peroxisome] | several | - | Acaa1b and Myo5b | -
(No2) | 1.5288e-07 prot_Q9DBM2 [cytosol] + 1.5288e-07 prot_P51660 [cytosol] + 1.5288e-07 prot_Q8VCH0 [cytosol] + pmet_MA-R03352 [peroxisome] -> 3-oxomyrist-5-enoyl-CoA [peroxisome] + H+ [peroxisome] + NADH [peroxisome] | several | - | Acaa1b and Ehhadh and Hsd17b4 | -
(No2) | 8.0051e-05 prot_Q9EPL9 [cytosol] + pmet_MA-R03350 [peroxisome] -> H2O2 [peroxisome] + trans,cis-myristo-2,5-dienoyl-CoA [peroxisome] | several | - | Acox3 | -
(No2) | 1.8769e-05 prot_Q8VCH0 [cytosol] + 1.8769e-05 prot_P21271 [cytosol] + pmet_MA-R03349 [peroxisome] -> 5-tetradecenoyl-CoA [peroxisome] + acetyl-CoA [peroxisome] | several | - | Acaa1b and Myo5b | -
(No2) | 1.5288e-07 prot_Q9DBM2 [cytosol] + 1.5288e-07 prot_P51660 [cytosol] + 1.5288e-07 prot_Q8VCH0 [cytosol] + pmet_MA-R03348 [peroxisome] -> 3-oxo-7-hexadecenoyl-CoA [peroxisome] + H+ [peroxisome] + NADH [peroxisome] | several | - | Acaa1b and Ehhadh and Hsd17b4 | -
(No2) | 8.0051e-05 prot_Q9EPL9 [cytosol] + pmet_MA-R03346 [peroxisome] -> H2O2 [peroxisome] + trans,cis-hexadeca-2,7-dienoyl-CoA [peroxisome] | several | - | Acox3 | -
(No2) | 1.8769e-05 prot_Q8VCH0 [cytosol] + 1.8769e-05 prot_P21271 [cytosol] + pmet_MA-R03345 [peroxisome] -> 7-hexadecenoyl-CoA [peroxisome] + acetyl-CoA [peroxisome] | several | - | Acaa1b and Myo5b | -
(No2) | 1.5288e-07 prot_Q9DBM2 [cytosol] + 1.5288e-07 prot_P51660 [cytosol] + 1.5288e-07 prot_Q8VCH0 [cytosol] + pmet_MA-R03344 [peroxisome] -> 3-oxooleoyl-CoA [peroxisome] + H+ [peroxisome] + NADH [peroxisome] | several | - | Acaa1b and Ehhadh and Hsd17b4 | -
(No2) | 8.0051e-05 prot_Q9EPL9 [cytosol] + pmet_MA-R03342 [peroxisome] -> H2O2 [peroxisome] + trans,cis-octadeca-2,9-dienoyl-CoA [peroxisome] | several | - | Acox3 | -
(No2) | 1.8769e-05 prot_Q8VCH0 [cytosol] + 1.8769e-05 prot_P21271 [cytosol] + pmet_MA-R03341 [peroxisome] -> acetyl-CoA [peroxisome] + oleoyl-CoA [peroxisome] | several | - | Acaa1b and Myo5b | -
(No2) | 1.5288e-07 prot_Q9DBM2 [cytosol] + 1.5288e-07 prot_P51660 [cytosol] + 1.5288e-07 prot_Q8VCH0 [cytosol] + pmet_MA-R03340 [peroxisome] -> 3-oxo-11-cis-eicosenoyl-CoA [peroxisome] + H+ [peroxisome] + NADH [peroxisome] | several | - | Acaa1b and Ehhadh and Hsd17b4 | -
(No2) | 8.0051e-05 prot_Q9EPL9 [cytosol] + pmet_MA-R03338 [peroxisome] -> H2O2 [peroxisome] + trans,cis-2,11-eicosadienoyl-CoA [peroxisome] | several | - | Acox3 | -
(No2) | 1.8769e-05 prot_Q8VCH0 [cytosol] + 1.8769e-05 prot_P21271 [cytosol] + pmet_MA-R03337 [peroxisome] -> (11Z)-eicosenoyl-CoA [peroxisome] + acetyl-CoA [peroxisome] | several | - | Acaa1b and Myo5b | -
(No2) | 1.5288e-07 prot_Q9DBM2 [cytosol] + 1.5288e-07 prot_P51660 [cytosol] + 1.5288e-07 prot_Q8VCH0 [cytosol] + pmet_MA-R03336 [peroxisome] -> 3-oxo-13cis-docosenoyl-CoA [peroxisome] + H+ [peroxisome] + NADH [peroxisome] | several | - | Acaa1b and Ehhadh and Hsd17b4 | -
(No2) | 8.0051e-05 prot_Q9EPL9 [cytosol] + pmet_MA-R03334 [peroxisome] -> H2O2 [peroxisome] + trans,cis-2,13-docosadienoyl-CoA [peroxisome] | several | - | Acox3 | -
(No2) | 1.8769e-05 prot_Q8VCH0 [cytosol] + 1.8769e-05 prot_P21271 [cytosol] + pmet_MA-R03333 [peroxisome] -> (13Z)-docosenoyl-CoA [peroxisome] + acetyl-CoA [peroxisome] | several | - | Acaa1b and Myo5b | -
(No2) | 1.5288e-07 prot_Q9DBM2 [cytosol] + 1.5288e-07 prot_P51660 [cytosol] + 1.5288e-07 prot_Q8VCH0 [cytosol] + pmet_MA-R03332 [peroxisome] -> 3-oxo-cis-15-tetracosaenoyl-CoA [peroxisome] + H+ [peroxisome] + NADH [peroxisome] | several | - | Acaa1b and Ehhadh and Hsd17b4 | -
(No2) | 8.0051e-05 prot_Q9EPL9 [cytosol] + pmet_MA-R03330 [peroxisome] -> H2O2 [peroxisome] + trans,cis-2,15-tetracosadienoyl-CoA [peroxisome] | several | - | Acox3 | -
(No2) | 1.8769e-05 prot_Q8VCH0 [cytosol] + 1.8769e-05 prot_P21271 [cytosol] + pmet_MA-R03329 [peroxisome] -> (15Z)-tetracosenoyl-CoA [peroxisome] + acetyl-CoA [peroxisome] | several | - | Acaa1b and Myo5b | -
(No2) | 1.5288e-07 prot_Q9DBM2 [cytosol] + 1.5288e-07 prot_P51660 [cytosol] + 1.5288e-07 prot_Q8VCH0 [cytosol] + pmet_MA-R03328 [peroxisome] -> 3-oxo-hexacosenoyl-CoA [peroxisome] + H+ [peroxisome] + NADH [peroxisome] | several | - | Acaa1b and Ehhadh and Hsd17b4 | -
(No2) | 8.0051e-05 prot_Q9EPL9 [cytosol] + pmet_MA-R03326 [peroxisome] -> H2O2 [peroxisome] + trans,cis-2,17-hexacosadienoyl-CoA [peroxisome] | several | - | Acox3 | -
(arm) | O2 + palmitoleoyl-CoA -> pmet_MA-R03364 | peroxisome | - | Acox1 or Acox3 | -
(No1) | 8.0051e-05 prot_Q9R0H0 [cytosol] + pmet_MA-R03364 [peroxisome] -> H2O2 [peroxisome] + trans,cis-hexadeca-2,9-dienoyl-CoA [peroxisome] | several | - | Acox1 | -
(No1) | H2O [peroxisome] + trans,cis-hexadeca-2,9-dienoyl-CoA [peroxisome] + 4.9017e-08 prot_Q8BMS1 [cytosol] + 4.9017e-08 prot_Q9DBM2 [cytosol] + 4.9017e-08 prot_P42125 [cytosol] + 4.9017e-08 prot_Q9WUR2 [cytosol] -> (S)-3-hydroxypalmitoleoyl-CoA [peroxisome] | several | - | Eci1 and Eci2 and Ehhadh and Hadha | -
(arm) | (S)-3-hydroxypalmitoleoyl-CoA + NAD+ -> pmet_MA-R03367 | peroxisome | - | (Acaa1a and Ehhadh and Hsd17b4) or (Acaa1b and Ehhadh and Hsd17b4) | -
(No1) | 1.5288e-07 prot_Q9DBM2 [cytosol] + 1.5288e-07 prot_P51660 [cytosol] + 1.5288e-07 prot_Q921H8 [cytosol] + pmet_MA-R03367 [peroxisome] -> 3-oxopalmitoleoyl-CoA [peroxisome] + H+ [peroxisome] + NADH [peroxisome] | several | - | Acaa1a and Ehhadh and Hsd17b4 | -
(arm) | 3-oxopalmitoleoyl-CoA + CoA -> pmet_MA-R03368 | peroxisome | - | (Acaa1a and Myo5b) or (Acaa1b and Myo5b) | -
(No1) | 1.8769e-05 prot_Q921H8 [cytosol] + 1.8769e-05 prot_P21271 [cytosol] + pmet_MA-R03368 [peroxisome] -> (7Z)-tetradecenoyl-CoA [peroxisome] + acetyl-CoA [peroxisome] | several | - | Acaa1a and Myo5b | -
(arm) | (7Z)-tetradecenoyl-CoA + O2 -> pmet_MA-R03369 | peroxisome | - | Acox1 or Acox3 | -
(No1) | 8.0051e-05 prot_Q9R0H0 [cytosol] + pmet_MA-R03369 [peroxisome] -> H2O2 [peroxisome] + trans,cis-myristo-2,7-dienoyl-CoA [peroxisome] | several | - | Acox1 | -
(No1) | H2O [peroxisome] + trans,cis-myristo-2,7-dienoyl-CoA [peroxisome] + 4.9017e-08 prot_Q8BMS1 [cytosol] + 4.9017e-08 prot_Q9DBM2 [cytosol] + 4.9017e-08 prot_P42125 [cytosol] + 4.9017e-08 prot_Q9WUR2 [cytosol] -> cis-(3S)-hydroxytetradec-7-enoyl-CoA [peroxisome] | several | - | Eci1 and Eci2 and Ehhadh and Hadha | -
(arm) | cis-(3S)-hydroxytetradec-7-enoyl-CoA + NAD+ -> pmet_MA-R03372 | peroxisome | - | (Acaa1a and Ehhadh and Hsd17b4) or (Acaa1b and Ehhadh and Hsd17b4) | -
(No1) | 1.5288e-07 prot_Q9DBM2 [cytosol] + 1.5288e-07 prot_P51660 [cytosol] + 1.5288e-07 prot_Q921H8 [cytosol] + pmet_MA-R03372 [peroxisome] -> 3-oxomyrist-7-enoyl-CoA [peroxisome] + H+ [peroxisome] + NADH [peroxisome] | several | - | Acaa1a and Ehhadh and Hsd17b4 | -
(arm) | 3-oxomyrist-7-enoyl-CoA + CoA -> pmet_MA-R03373 | peroxisome | - | (Acaa1a and Myo5b) or (Acaa1b and Myo5b) | -
(No1) | 1.8769e-05 prot_Q921H8 [cytosol] + 1.8769e-05 prot_P21271 [cytosol] + pmet_MA-R03373 [peroxisome] -> (5Z)-dodecenoyl-CoA [peroxisome] + acetyl-CoA [peroxisome] | several | - | Acaa1a and Myo5b | -
(No2) | 1.8769e-05 prot_Q8VCH0 [cytosol] + 1.8769e-05 prot_P21271 [cytosol] + pmet_MA-R03373 [peroxisome] -> (5Z)-dodecenoyl-CoA [peroxisome] + acetyl-CoA [peroxisome] | several | - | Acaa1b and Myo5b | -
(No2) | 1.5288e-07 prot_Q9DBM2 [cytosol] + 1.5288e-07 prot_P51660 [cytosol] + 1.5288e-07 prot_Q8VCH0 [cytosol] + pmet_MA-R03372 [peroxisome] -> 3-oxomyrist-7-enoyl-CoA [peroxisome] + H+ [peroxisome] + NADH [peroxisome] | several | - | Acaa1b and Ehhadh and Hsd17b4 | -
(No2) | 8.0051e-05 prot_Q9EPL9 [cytosol] + pmet_MA-R03369 [peroxisome] -> H2O2 [peroxisome] + trans,cis-myristo-2,7-dienoyl-CoA [peroxisome] | several | - | Acox3 | -
(No2) | 1.8769e-05 prot_Q8VCH0 [cytosol] + 1.8769e-05 prot_P21271 [cytosol] + pmet_MA-R03368 [peroxisome] -> (7Z)-tetradecenoyl-CoA [peroxisome] + acetyl-CoA [peroxisome] | several | - | Acaa1b and Myo5b | -
(No2) | 1.5288e-07 prot_Q9DBM2 [cytosol] + 1.5288e-07 prot_P51660 [cytosol] + 1.5288e-07 prot_Q8VCH0 [cytosol] + pmet_MA-R03367 [peroxisome] -> 3-oxopalmitoleoyl-CoA [peroxisome] + H+ [peroxisome] + NADH [peroxisome] | several | - | Acaa1b and Ehhadh and Hsd17b4 | -
(No2) | 8.0051e-05 prot_Q9EPL9 [cytosol] + pmet_MA-R03364 [peroxisome] -> H2O2 [peroxisome] + trans,cis-hexadeca-2,9-dienoyl-CoA [peroxisome] | several | - | Acox3 | -